Lipopolysaccharide biosynthesis in Acaryochloris marina (strain MBIC 11017)
Subsystem of Path2Models BMID000000140669, a genome-scale metabolic model of Acaryochloris marina (strain MBIC 11017). It holds 12 reactions and 16 genes.
The model assigns no subsystems; reactions are grouped by the KEGG pathway of their KEGG reaction, so a group may be only a fragment of its pathway. Arrows are two-way because the pipeline did not curate directions.

1. CTP:3-deoxy-D-manno-octulosonate cytidylyltransferase, EC 2.7.7.38
   H(+) + diphosphate(3-) + CMP-3-deoxy-D-manno-octulosonate <=> CTP(3-) + 3-deoxy-D-manno-octulosonate  (intracellular)
   Genes: AM1_2194 or MetaCyc_GCZJ_2184_MONOMER
   KEGG R03351

2. 3-Deoxy-D-manno-octulosonate-8-phosphate 8-phosphohydrolase, EC 3.1.3.45
   phosphate + 3-deoxy-D-manno-octulosonate <=> 8-phosphonato-3-deoxy-D-manno-oct-2-ulosonate(3-) + H2O  (intracellular)
   Genes: AM1_2196 or MetaCyc_GCZJ_2186_MONOMER
   KEGG R03350

3. phosphoenolpyruvate:D-arabinose-5-phosphate C-(1-carboxyvinyl)transferase (phosphate-hydrolysing, 2-carboxy-2-oxoethyl-forming), EC 2.5.1.55, 4.1.2.16
   D-arabinose 5-phosphate + H2O + phosphoenolpyruvate <=> 8-phosphonato-3-deoxy-D-manno-oct-2-ulosonate(3-) + phosphate  (intracellular)
   Genes: AM1_2195 or MetaCyc_GCZJ_2185_MONOMER
   KEGG R03254

4. D-glycero-beta-D-manno-heptose 1,7-bisphosphate 7-phosphohydrolase, EC 3.1.3.82
   D-glycero-beta-D-manno-heptose 1,7-bisphosphate + H2O <=> D-glycero-beta-D-manno-heptose 1-phosphate + phosphate  (intracellular)
   Genes: AM1_F0017
   KEGG R05647

5. ADP-D-glycero-D-manno-heptose 6-epimerase, EC 5.1.3.20
   ADP-D-glycero-D-manno-heptose(2-) <=> ADP-L-glycero-beta-D-manno-heptose  (intracellular)
   Genes: AM1_4473
   KEGG R05176

6. UDP-3-O-[(3R)-3-hydroxymyristoyl]-N-acetylglucosamine amidohydrolase, EC 3.5.1.108
   H2O + UDP-3-O-[(3R)-3-hydroxytetradecanoyl]-N-acetyl-alpha-D-glucosamine <=> UDP-3-O-[(3R)-3-hydroxytetradecanoyl]-D-glucosamine(1-) + acetate  (intracellular)
   Genes: AM1_0586 or MetaCyc_GCZJ_579_MONOMER
   KEGG R04587

7. (3R)-3-hydroxymyristoyl-[acyl-carrier protein]:UDP-3-O-[(3R)-3-hydroxymyristoyl]-alpha-D-glucosamine N-acetyltransferase, EC 2.3.1.191
   UDP-2,3-bis(3-hydroxytetradecanoyl)-D-glucosamine(2-) + holo-[acyl-carrier protein] <=> (3R)-3-Hydroxytetradecanoyl-[acyl-carrier protein] + UDP-3-O-[(3R)-3-hydroxytetradecanoyl]-D-glucosamine(1-)  (intracellular)
   Genes: AM1_1350
   KEGG R04550

8. (R)-3-Hydroxytetradecanoly-[acyl-carrier-protein]:UDP-N-acetyl-glucosamine 3-O-(3-hydroxytetradecanoyl)transferase, EC 2.3.1.129
   UDP-3-O-[(3R)-3-hydroxytetradecanoyl]-N-acetyl-alpha-D-glucosamine + holo-[acyl-carrier protein] <=> (3R)-3-Hydroxytetradecanoyl-[acyl-carrier protein] + UDP-N-acetyl-alpha-D-glucosamine(2-)  (intracellular)
   Genes: AM1_0583
   KEGG R04567

9. D-glycero-alpha-D-manno-heptose 1,7-bisphosphate 7-phosphohydrolase, EC 3.1.3.83
   H2O + D-glycero-alpha-D-manno-heptose 1,7-bisphosphate <=> D-glycero-alpha-D-manno-heptose 1-phosphate + phosphate  (intracellular)
   Genes: AM1_F0017
   KEGG R09771

10. ATP:2,3,2',3'-tetrakis(3-hydroxytetradecanoyl)-D-glucosaminyl-beta-D-1,6-glucosaminyl-alpha-phosphate 4-O'-phosphotransferase, EC 2.7.1.130
   H(+) + lipid IVA(4-) + ADP <=> lipid A disaccharide + ATP  (intracellular)
   KEGG R04657

11. UDP-2,3-bis(3-hydroxytetradecanoyl)glucosamine:2,3-bis-(3-hydroxytetradecanoyl)-alpha-D-glucosaminyl-1-phosphate 2,3-bis(3-hydroxytetradecanoyl)-glucosaminyltransferase, EC 2.4.1.182
   H(+) + lipid A disaccharide + UDP <=> UDP-2,3-bis(3-hydroxytetradecanoyl)-D-glucosamine(2-) + lipid X(2-)  (intracellular)
   Genes: AM1_0581 or AM1_3166 or MetaCyc_GCZJ_575_MONOMER or MetaCyc_GCZJ_3154_MONOMER
   KEGG R04606

12. UDP-2,3-bis[(3R)-3-hydroxymyristoyl]-alpha-D-glucosamine 2,3-bis[(3R)-3-hydroxymyristoyl]-beta-D-glucosaminyl 1-phosphate phosphohydrolase, EC 3.6.1.54
   2 H(+) + lipid X(2-) + UMP(2-) <=> UDP-2,3-bis(3-hydroxytetradecanoyl)-D-glucosamine(2-) + H2O  (intracellular)
   KEGG R04549

Genes: AM1_2194, MetaCyc_GCZJ_2184_MONOMER, AM1_2196, MetaCyc_GCZJ_2186_MONOMER, AM1_0581, AM1_3166, MetaCyc_GCZJ_575_MONOMER, MetaCyc_GCZJ_3154_MONOMER, AM1_F0017, AM1_4473, AM1_2195, MetaCyc_GCZJ_2185_MONOMER, AM1_1350, AM1_0586, MetaCyc_GCZJ_579_MONOMER, AM1_0583